Urea cycle in Helicobacter pylori Hp H 19
Subsystem of AGORA2 Helicobacter pylori Hp H 19, a genome-scale metabolic model of Helicobacter pylori Hp H 19, version 2.01. It holds 5 reactions and 8 genes.
Reactions are grouped by the subsystem they have in other AGORA2 strains.

- L-arginine + H2O => Ornithine + Urea in the cytoplasm. Arginase (EC 3.5.3.1), encoded by WP_000604376.1 or AYS47_RS00675.
- L-arginine + Glycine <=> guanidinoacetic acid + Ornithine in the cytoplasm. Glycine Amidinotransferase, Cytosolic (EC 2.1.4.1), encoded by AYS47_RS00450 or WP_001155123.1.
- H+ + Ornithine => CO2 + Putrescine in the cytoplasm. Ornithine Decarboxylase (EC 4.1.1.17), encoded by WP_000483646.1 or AYS47_RS02435.
- S-Adenosylmethioninamine + Putrescine => 5-Methylthioadenosine + H+ + Spermidine in the cytoplasm. Spermidine Synthase (EC 2.5.1.16), encoded by WP_000265087.1 or AYS47_RS05495.
- L-Glutamate 5-semialdehyde => 1-Pyrroline-5-carboxylate + H2O + H+ in the cytoplasm. L-Glutamate 5-Semialdehyde Dehydratase (Spontaneous), no gene assigned.

Genes: WP_000604376.1, AYS47_RS00675, AYS47_RS00450, WP_001155123.1, WP_000483646.1, AYS47_RS02435, WP_000265087.1, AYS47_RS05495